One subsystem of blankName (saracardoso/Metabolic_Models), a genome-scale metabolic model of Homo sapiens: 4034 reactions and 586 genes (part 15 of 21).

- H+ [extracellular] + Glutamyl-Methioninyl-Histidine [extracellular] -> H+ [cytosol] + Glutamyl-Methioninyl-Histidine [cytosol]. Transport of GluMetHis, Extracellular, encoded by SLC15A1 or SLC15A2. Closed in the default model.
- H+ [extracellular] + Glutamyl-Threonine [extracellular] -> H+ [cytosol] + Glutamyl-Threonine [cytosol]. Transport of GluThr, Extracellular, encoded by SLC15A1 or SLC15A2. Closed in the default model.
- H+ [extracellular] + Glutamyl-Threonyl-Lysine [extracellular] -> H+ [cytosol] + Glutamyl-Threonyl-Lysine [cytosol]. Transport of GluThrLys, Extracellular, encoded by SLC15A1 or SLC15A2. Closed in the default model.
- H+ [extracellular] + Glutamyl-Tryptophanyl-Alanine [extracellular] -> H+ [cytosol] + Glutamyl-Tryptophanyl-Alanine [cytosol]. Transport of GluTrpAla, Extracellular, encoded by SLC15A1 or SLC15A2. Closed in the default model.
- H+ [extracellular] + Glycyl-Histidyl-Asparagine [extracellular] -> H+ [cytosol] + Glycyl-Histidyl-Asparagine [cytosol]. Transport of GlyHisAsn, Extracellular, encoded by SLC15A1 or SLC15A2. Closed in the default model.
- H+ [extracellular] + Glycyl-Histidyl-Lysine [extracellular] -> H+ [cytosol] + Glycyl-Histidyl-Lysine [cytosol]. Transport of GlyHisLys, Extracellular, encoded by SLC15A1 or SLC15A2. Closed in the default model.
- H+ [extracellular] + Glycyl-Lysyl-Cysteine [extracellular] -> H+ [cytosol] + Glycyl-Lysyl-Cysteine [cytosol]. Transport of GlyLysCys, Extracellular, encoded by SLC15A1 or SLC15A2. Closed in the default model.
- H+ [extracellular] + Glycyl-Lysyl-Phenylalanine [extracellular] -> H+ [cytosol] + Glycyl-Lysyl-Phenylalanine [cytosol]. Transport of GlyLysPhe, Extracellular, encoded by SLC15A1 or SLC15A2. Closed in the default model.
- H+ [extracellular] + Glycyl-Tyrosyl-Lysine [extracellular] -> H+ [cytosol] + Glycyl-Tyrosyl-Lysine [cytosol]. Transport of GlytyrLys, Extracellular, encoded by SLC15A1 or SLC15A2. Closed in the default model.
- H+ [extracellular] + Glycyl-Valyl-Histidine [extracellular] -> H+ [cytosol] + Glycyl-Valyl-Histidine [cytosol]. Transport of GlyValHis, Extracellular, encoded by SLC15A1 or SLC15A2. Closed in the default model.
- H+ [extracellular] + Histidyl-Arginyl-Cysteine [extracellular] -> H+ [cytosol] + Histidyl-Arginyl-Cysteine [cytosol]. Transport of HisArgCys, Extracellular, encoded by SLC15A1 or SLC15A2. Closed in the default model.
- H+ [extracellular] + Histidyl-Arginyl-Serine [extracellular] -> H+ [cytosol] + Histidyl-Arginyl-Serine [cytosol]. Transport of HisArgSer, Extracellular, encoded by SLC15A1 or SLC15A2. Closed in the default model.
- H+ [extracellular] + Histidyl-Aspartate [extracellular] -> H+ [cytosol] + Histidyl-Aspartate [cytosol]. Transport of HisAsp, Extracellular, encoded by SLC15A1 or SLC15A2. Closed in the default model.
- H+ [extracellular] + Histidyl-Cystyl-Cysteine [extracellular] -> H+ [cytosol] + Histidyl-Cystyl-Cysteine [cytosol]. Transport of HisCysCys, Extracellular, encoded by SLC15A1 or SLC15A2. Closed in the default model.
- H+ [extracellular] + Histidyl-Glutaminyl-Alanine [extracellular] -> H+ [cytosol] + Histidyl-Glutaminyl-Alanine [cytosol]. Transport of HisGlnAla, Extracellular, encoded by SLC15A1 or SLC15A2. Closed in the default model.
- H+ [extracellular] + Histidyl-Glutamate [extracellular] -> H+ [cytosol] + Histidyl-Glutamate [cytosol]. Transport of HisGlu, Extracellular, encoded by SLC15A1 or SLC15A2. Closed in the default model.
- H+ [extracellular] + Histidyl-Glutamyl-Glutamine [extracellular] -> H+ [cytosol] + Histidyl-Glutamyl-Glutamine [cytosol]. Transport of HisGluGln, Extracellular, encoded by SLC15A1 or SLC15A2. Closed in the default model.
- H+ [extracellular] + Histidyl-Lysyl-Lysine [extracellular] -> H+ [cytosol] + Histidyl-Lysyl-Lysine [cytosol]. Transport of HisGlyLys, Extracellular, encoded by SLC15A1 or SLC15A2. Closed in the default model.
- H+ [extracellular] + Histidyl-Histidyl-Lysine [extracellular] -> H+ [cytosol] + Histidyl-Histidyl-Lysine [cytosol]. Transport of HisHisLys, Extracellular, encoded by SLC15A1 or SLC15A2. Closed in the default model.
- H+ [extracellular] + Histidyl-Lysyl-Alanine [extracellular] -> H+ [cytosol] + Histidyl-Lysyl-Alanine [cytosol]. Transport of HisLysAla, Extracellular, encoded by SLC15A1 or SLC15A2. Closed in the default model.
- H+ [extracellular] + Histidyl-Lysyl-Glutamate [extracellular] -> H+ [cytosol] + Histidyl-Lysyl-Glutamate [cytosol]. Transport of HisLysGlu, Extracellular, encoded by SLC15A1 or SLC15A2. Closed in the default model.
- H+ [extracellular] + Histidyl-Lysyl-Isoleucine [extracellular] -> H+ [cytosol] + Histidyl-Lysyl-Isoleucine [cytosol]. Transport of HisLysIle, Extracellular, encoded by SLC15A1 or SLC15A2. Closed in the default model.
- H+ [extracellular] + Histidyl-Lysyl-Threonine [extracellular] -> H+ [cytosol] + Histidyl-Lysyl-Threonine [cytosol]. Transport of HisLysThr, Extracellular, encoded by SLC15A1 or SLC15A2. Closed in the default model.
- H+ [extracellular] + Histidyl-Lysyl-Valine [extracellular] -> H+ [cytosol] + Histidyl-Lysyl-Valine [cytosol]. Transport of HisLysVal, Extracellular, encoded by SLC15A1 or SLC15A2. Closed in the default model.
- H+ [extracellular] + Histidyl-Methionine [extracellular] -> H+ [cytosol] + Histidyl-Methionine [cytosol]. Transport of HisMet, Extracellular, encoded by SLC15A1 or SLC15A2. Closed in the default model.
- H+ [extracellular] + Histidyl-Methionyl-Glutamine [extracellular] -> H+ [cytosol] + Histidyl-Methionyl-Glutamine [cytosol]. Transport of HisMetGln, Extracellular, encoded by SLC15A1 or SLC15A2. Closed in the default model.
- H+ [extracellular] + Histidyl-Phenylalanyl-Arginine [extracellular] -> H+ [cytosol] + Histidyl-Phenylalanyl-Arginine [cytosol]. Transport of HisPheArg, Extracellular, encoded by SLC15A1 or SLC15A2. Closed in the default model.
- H+ [extracellular] + Histidyl-Prolyl-Lysine [extracellular] -> H+ [cytosol] + Histidyl-Prolyl-Lysine [cytosol]. Transport of HisProLys, Extracellular, encoded by SLC15A1 or SLC15A2. Closed in the default model.
- H+ [extracellular] + Histidyl-Tryptophanyl-Histidine [extracellular] -> H+ [cytosol] + Histidyl-Tryptophanyl-Histidine [cytosol]. Transport of HisTrpHis, Extracellular, encoded by SLC15A1 or SLC15A2. Closed in the default model.
- H+ [extracellular] + Isoleucyl-Arginyl-Isoleucine [extracellular] -> H+ [cytosol] + Isoleucyl-Arginyl-Isoleucine [cytosol]. Transport of IleArgIle, Extracellular, encoded by SLC15A1 or SLC15A2. Closed in the default model.
- H+ [extracellular] + Isoleucyl-Asparaginyl-Histidine [extracellular] -> H+ [cytosol] + Isoleucyl-Asparaginyl-Histidine [cytosol]. Transport of IleAsnHis, Extracellular, encoded by SLC15A1 or SLC15A2. Closed in the default model.
- H+ [extracellular] + Isolecyl-Aspartate [extracellular] -> H+ [cytosol] + Isolecyl-Aspartate [cytosol]. Transport of IleAsp, Extracellular, encoded by SLC15A1 or SLC15A2. Closed in the default model.
- H+ [extracellular] + Isolecyl-Glutaminyl-Glutamate [extracellular] -> H+ [cytosol] + Isolecyl-Glutaminyl-Glutamate [cytosol]. Transport of IleGlnGlu, Extracellular, encoded by SLC15A1 or SLC15A2. Closed in the default model.
- H+ [extracellular] + Isolecyl-Glycyl-Arginine [extracellular] -> H+ [cytosol] + Isolecyl-Glycyl-Arginine [cytosol]. Transport of IleGlyArg, Extracellular, encoded by SLC15A1 or SLC15A2. Closed in the default model.
- H+ [extracellular] + Isolecyl-Prolyl-Lysine [extracellular] -> H+ [cytosol] + Isolecyl-Prolyl-Lysine [cytosol]. Transport of IleProLys, Extracellular, encoded by SLC15A1 or SLC15A2. Closed in the default model.
- H+ [extracellular] + Isolecyl-Seryl-Arginine [extracellular] -> H+ [cytosol] + Isolecyl-Seryl-Arginine [cytosol]. Transport of IleSerArg, Extracellular, encoded by SLC15A1 or SLC15A2. Closed in the default model.
- H+ [extracellular] + Isolecyl-Tryptophanyl-Tyrosine [extracellular] -> H+ [cytosol] + Isolecyl-Tryptophanyl-Tyrosine [cytosol]. Transport of IleTrptyr, Extracellular, encoded by SLC15A1 or SLC15A2. Closed in the default model.
- H+ [extracellular] + Leucyl-Alanyl-Arginine [extracellular] -> H+ [cytosol] + Leucyl-Alanyl-Arginine [cytosol]. Transport of LeuAlaArg, Extracellular, encoded by SLC15A1 or SLC15A2. Closed in the default model.
- H+ [extracellular] + Leucyl-Asparaginyl-Aspartate [extracellular] -> H+ [cytosol] + Leucyl-Asparaginyl-Aspartate [cytosol]. Transport of LeuAsnAsp, Extracellular, encoded by SLC15A1 or SLC15A2. Closed in the default model.
- H+ [extracellular] + Leucyl-Aspartyl-Lysine [extracellular] -> H+ [cytosol] + Leucyl-Aspartyl-Lysine [cytosol]. Transport of LeuAspLys, Extracellular, encoded by SLC15A1 or SLC15A2. Closed in the default model.
- H+ [extracellular] + Leucyl-Leucyl-Tryptophan [extracellular] -> H+ [cytosol] + Leucyl-Leucyl-Tryptophan [cytosol]. Transport of LeuLeuTrp, Extracellular, encoded by SLC15A1 or SLC15A2. Closed in the default model.
- H+ [extracellular] + Leucyl-Proline [extracellular] -> H+ [cytosol] + Leucyl-Proline [cytosol]. Transport of LeuPro, Extracellular, encoded by SLC15A1 or SLC15A2. Closed in the default model.
- H+ [extracellular] + Leucyl-Prolyl-Arginine [extracellular] -> H+ [cytosol] + Leucyl-Prolyl-Arginine [cytosol]. Transport of LeuProArg, Extracellular, encoded by SLC15A1 or SLC15A2. Closed in the default model.
- H+ [extracellular] + Leucyl-Seryl-Tryptophan [extracellular] -> H+ [cytosol] + Leucyl-Seryl-Tryptophan [cytosol]. Transport of LeuSerTrp, Extracellular, encoded by SLC15A1 or SLC15A2. Closed in the default model.
- H+ [extracellular] + Leucyl-Tryptophan [extracellular] -> H+ [cytosol] + Leucyl-Tryptophan [cytosol]. Transport of LeuTrp, Extracellular, encoded by SLC15A1 or SLC15A2. Closed in the default model.
- H+ [extracellular] + Leucyl-Tryptophanyl-Arginine [extracellular] -> H+ [cytosol] + Leucyl-Tryptophanyl-Arginine [cytosol]. Transport of LeuTrpArg, Extracellular, encoded by SLC15A1 or SLC15A2. Closed in the default model.
- H+ [extracellular] + Leucyl-Tyrosyl-Tyrosine [extracellular] -> H+ [cytosol] + Leucyl-Tyrosyl-Tyrosine [cytosol]. Transport of Leutyrtyr, Extracellular, encoded by SLC15A1 or SLC15A2. Closed in the default model.
- H+ [extracellular] + Leucyl-Valine [extracellular] -> H+ [cytosol] + Leucyl-Valine [cytosol]. Transport of LeuVal, Extracellular, encoded by SLC15A1 or SLC15A2. Closed in the default model.
- H+ [extracellular] + Lysyl-Arginyl-Leucine [extracellular] -> H+ [cytosol] + Lysyl-Arginyl-Leucine [cytosol]. Transport of LysArgLeu, Extracellular, encoded by SLC15A1 or SLC15A2. Closed in the default model.
- H+ [extracellular] + Lysyl-Cysteinyl-Histidine [extracellular] -> H+ [cytosol] + Lysyl-Cysteinyl-Histidine [cytosol]. Transport of LysCysHis, Extracellular, encoded by SLC15A1 or SLC15A2. Closed in the default model.
- H+ [extracellular] + Lysyl-Glutaminyl-Phenylalanine [extracellular] -> H+ [cytosol] + Lysyl-Glutaminyl-Phenylalanine [cytosol]. Transport of LysGlnPhe, Extracellular, encoded by SLC15A1 or SLC15A2. Closed in the default model.
- H+ [extracellular] + Lysyl-Glutamyl-Glutamate [extracellular] -> H+ [cytosol] + Lysyl-Glutamyl-Glutamate [cytosol]. Transport of LysGluGlu, Extracellular, encoded by SLC15A1 or SLC15A2. Closed in the default model.
- H+ [extracellular] + Lysyl-Lysyl-Lysine [extracellular] -> H+ [cytosol] + Lysyl-Lysyl-Lysine [cytosol]. Transport of LysLysLys, Extracellular, encoded by SLC15A1 or SLC15A2. Closed in the default model.
- H+ [extracellular] + Lysyl-Phenylalanyl-Isoleucine [extracellular] -> H+ [cytosol] + Lysyl-Phenylalanyl-Isoleucine [cytosol]. Transport of LysPheIle, Extracellular, encoded by SLC15A1 or SLC15A2. Closed in the default model.
- H+ [extracellular] + Lysyl-Tryptophanyl-Arginine [extracellular] -> H+ [cytosol] + Lysyl-Tryptophanyl-Arginine [cytosol]. Transport of LysTrpArg, Extracellular, encoded by SLC15A1 or SLC15A2. Closed in the default model.
- H+ [extracellular] + Lysyl-Tyrosyl-Isoleucine [extracellular] -> H+ [cytosol] + Lysyl-Tyrosyl-Isoleucine [cytosol]. Transport of LystyrIle, Extracellular, encoded by SLC15A1 or SLC15A2. Closed in the default model.
- H+ [extracellular] + Lysyl-Valyl-Phenylalanine [extracellular] -> H+ [cytosol] + Lysyl-Valyl-Phenylalanine [cytosol]. Transport of LysValPhe, Extracellular, encoded by SLC15A1 or SLC15A2. Closed in the default model.
- H+ [extracellular] + Lysyl-Valyl-Tryptophan [extracellular] -> H+ [cytosol] + Lysyl-Valyl-Tryptophan [cytosol]. Transport of LysValTrp, Extracellular, encoded by SLC15A1 or SLC15A2. Closed in the default model.
- H+ [extracellular] + Methionyl-Arginyl-Leucine [extracellular] -> H+ [cytosol] + Methionyl-Arginyl-Leucine [cytosol]. Transport of MetArgLeu, Extracellular, encoded by SLC15A1 or SLC15A2. Closed in the default model.
- H+ [extracellular] + Methionyl-Asparaginyl-Tyrosine [extracellular] -> H+ [cytosol] + Methionyl-Asparaginyl-Tyrosine [cytosol]. Transport of MetAsntyr, Extracellular, encoded by SLC15A1 or SLC15A2. Closed in the default model.
- H+ [extracellular] + Methionyl-Glutaminyl-Tyrosine [extracellular] -> H+ [cytosol] + Methionyl-Glutaminyl-Tyrosine [cytosol]. Transport of MetGlntyr, Extracellular, encoded by SLC15A1 or SLC15A2. Closed in the default model.
- H+ [extracellular] + Methionyl-Glycyl-Arginine [extracellular] -> H+ [cytosol] + Methionyl-Glycyl-Arginine [cytosol]. Transport of MetGlyArg, Extracellular, encoded by SLC15A1 or SLC15A2. Closed in the default model.
- H+ [extracellular] + Methionyl-Histidyl-Lysine [extracellular] -> H+ [cytosol] + Methionyl-Histidyl-Lysine [cytosol]. Transport of MetHisLys, Extracellular, encoded by SLC15A1 or SLC15A2. Closed in the default model.
- H+ [extracellular] + Methionyl-Methionyl-Isoleucine [extracellular] -> H+ [cytosol] + Methionyl-Methionyl-Isoleucine [cytosol]. Transport of MetMetIle, Extracellular, encoded by SLC15A1 or SLC15A2. Closed in the default model.
- H+ [extracellular] + Methionyl-Phenylalanyl-Arginine [extracellular] -> H+ [cytosol] + Methionyl-Phenylalanyl-Arginine [cytosol]. Transport of MetPheArg, Extracellular, encoded by SLC15A1 or SLC15A2. Closed in the default model.
- H+ [extracellular] + Methionyl-Tryptophanyl-Phenylalanine [extracellular] -> H+ [cytosol] + Methionyl-Tryptophanyl-Phenylalanine [cytosol]. Transport of MetTrpPhe, Extracellular, encoded by SLC15A1 or SLC15A2. Closed in the default model.
- H+ [extracellular] + Phenylalanyl-Asparaginyl-Methionine [extracellular] -> H+ [cytosol] + Phenylalanyl-Asparaginyl-Methionine [cytosol]. Transport of PheAsnMet, Extracellular, encoded by SLC15A1 or SLC15A2. Closed in the default model.
- H+ [extracellular] + Phenylalanyl-Aspartate [extracellular] -> H+ [cytosol] + Phenylalanyl-Aspartate [cytosol]. Transport of PheAsp, Extracellular, encoded by SLC15A1 or SLC15A2. Closed in the default model.
- H+ [extracellular] + Phenylalanyl-Glutaminyl-Phenylalanine [extracellular] -> H+ [cytosol] + Phenylalanyl-Glutaminyl-Phenylalanine [cytosol]. Transport of PheGlnPhe, Extracellular, encoded by SLC15A1 or SLC15A2. Closed in the default model.
- H+ [extracellular] + Phenylalanyl-Leucine [extracellular] -> H+ [cytosol] + Phenylalanyl-Leucine [cytosol]. Transport of PheLeu, Extracellular, encoded by SLC15A1 or SLC15A2. Closed in the default model.
- H+ [extracellular] + Phenylalanyl-Leucyl-Aspartate [extracellular] -> H+ [cytosol] + Phenylalanyl-Leucyl-Aspartate [cytosol]. Transport of PheLeuAsp, Extracellular, encoded by SLC15A1 or SLC15A2. Closed in the default model.
- H+ [extracellular] + Phenylalanyl-Leucyl-Histidine [extracellular] -> H+ [cytosol] + Phenylalanyl-Leucyl-Histidine [cytosol]. Transport of PheLeuHis, Extracellular, encoded by SLC15A1 or SLC15A2. Closed in the default model.
- H+ [extracellular] + Phenylalanyl-Lysyl-Alanine [extracellular] -> H+ [cytosol] + Phenylalanyl-Lysyl-Alanine [cytosol]. Transport of PheLysAla, Extracellular, encoded by SLC15A1 or SLC15A2. Closed in the default model.
- H+ [extracellular] + Phenylalanyl-Lysyl-Proline [extracellular] -> H+ [cytosol] + Phenylalanyl-Lysyl-Proline [cytosol]. Transport of PheLysPro, Extracellular, encoded by SLC15A1 or SLC15A2. Closed in the default model.
- H+ [extracellular] + Phenylalanyl-Phenylalanine [extracellular] -> H+ [cytosol] + Phenylalanyl-Phenylalanine [cytosol]. Transport of PhePhe, Extracellular, encoded by SLC15A1 or SLC15A2. Closed in the default model.
- H+ [extracellular] + Phenylalanyl-Phenylalaninyl-Asparagine [extracellular] -> H+ [cytosol] + Phenylalanyl-Phenylalaninyl-Asparagine [cytosol]. Transport of PhePheAsn, Extracellular, encoded by SLC15A1 or SLC15A2. Closed in the default model.
- H+ [extracellular] + Phenylalanyl-Phenylalaninyl-Threonine [extracellular] -> H+ [cytosol] + Phenylalanyl-Phenylalaninyl-Threonine [cytosol]. Transport of PhePheThr, Extracellular, encoded by SLC15A1 or SLC15A2. Closed in the default model.
- H+ [extracellular] + Phenylalanyl-Prolyl-Arginine [extracellular] -> H+ [cytosol] + Phenylalanyl-Prolyl-Arginine [cytosol]. Transport of PheProArg, Extracellular, encoded by SLC15A1 or SLC15A2. Closed in the default model.
- H+ [extracellular] + Phenylalanyl-Seryl-Tryptophan [extracellular] -> H+ [cytosol] + Phenylalanyl-Seryl-Tryptophan [cytosol]. Transport of PheSerTrp, Extracellular, encoded by SLC15A1 or SLC15A2. Closed in the default model.
- H+ [extracellular] + Phenylalanyl-Threonyl-Lysine [extracellular] -> H+ [cytosol] + Phenylalanyl-Threonyl-Lysine [cytosol]. Transport of PheThrLys, Extracellular, encoded by SLC15A1 or SLC15A2. Closed in the default model.
- H+ [extracellular] + Phenylalanyl-Tryptophanyl-Leucine [extracellular] -> H+ [cytosol] + Phenylalanyl-Tryptophanyl-Leucine [cytosol]. Transport of PheTrpLeu, Extracellular, encoded by SLC15A1 or SLC15A2. Closed in the default model.
- H+ [extracellular] + Phenylalanyl-Tyrosine [extracellular] -> H+ [cytosol] + Phenylalanyl-Tyrosine [cytosol]. Transport of Phetyr, Extracellular, encoded by SLC15A1 or SLC15A2. Closed in the default model.
- H+ [extracellular] + Phenylalanyl-Tyrosinyl-Glutamine [extracellular] -> H+ [cytosol] + Phenylalanyl-Tyrosinyl-Glutamine [cytosol]. Transport of PhetyrGln, Extracellular, encoded by SLC15A1 or SLC15A2. Closed in the default model.
- H+ [extracellular] + Phenylalanyl-Tyrosinyl-Lysine [extracellular] -> H+ [cytosol] + Phenylalanyl-Tyrosinyl-Lysine [cytosol]. Transport of PhetyrLys, Extracellular, encoded by SLC15A1 or SLC15A2. Closed in the default model.
- H+ [extracellular] + Prolyl-Arginyl-Aspartate [extracellular] -> H+ [cytosol] + Prolyl-Arginyl-Aspartate [cytosol]. Transport of ProArgAsp, Extracellular, encoded by SLC15A1 or SLC15A2. Closed in the default model.
- H+ [extracellular] + Prolyl-Arginyl-Cysteine [extracellular] -> H+ [cytosol] + Prolyl-Arginyl-Cysteine [cytosol]. Transport of ProArgCys, Extracellular, encoded by SLC15A1 or SLC15A2. Closed in the default model.
- H+ [extracellular] + Prolyl-Asparaginyl-Cysteine [extracellular] -> H+ [cytosol] + Prolyl-Asparaginyl-Cysteine [cytosol]. Transport of ProAsnCys, Extracellular, encoded by SLC15A1 or SLC15A2. Closed in the default model.
- H+ [extracellular] + Prolyl-Cysteine [extracellular] -> H+ [cytosol] + Prolyl-Cysteine [cytosol]. Transport of ProCys, Extracellular, encoded by SLC15A1 or SLC15A2. Closed in the default model.
- H+ [extracellular] + Prolyl-Glutaminyl-Proline [extracellular] -> H+ [cytosol] + Prolyl-Glutaminyl-Proline [cytosol]. Transport of ProGlnPro, Extracellular, encoded by SLC15A1 or SLC15A2. Closed in the default model.
- H+ [extracellular] + Prolyl-Glutamatsyl-Lysine [extracellular] -> H+ [cytosol] + Prolyl-Glutamatsyl-Lysine [cytosol]. Transport of ProGluLys, Extracellular, encoded by SLC15A1 or SLC15A2. Closed in the default model.
- H+ [extracellular] + Prolyl-Histidine [extracellular] -> H+ [cytosol] + Prolyl-Histidine [cytosol]. Transport of ProHis, Extracellular, encoded by SLC15A1 or SLC15A2. Closed in the default model.
- H+ [extracellular] + Prolyl-Histidyl-Tyrosine [extracellular] -> H+ [cytosol] + Prolyl-Histidyl-Tyrosine [cytosol]. Transport of ProHistyr, Extracellular, encoded by SLC15A1 or SLC15A2. Closed in the default model.
- H+ [extracellular] + Prolyl-Leucyl-Arginine [extracellular] -> H+ [cytosol] + Prolyl-Leucyl-Arginine [cytosol]. Transport of ProLeuArg, Extracellular, encoded by SLC15A1 or SLC15A2. Closed in the default model.
- H+ [extracellular] + Prolyl-Lysyl-Proline [extracellular] -> H+ [cytosol] + Prolyl-Lysyl-Proline [cytosol]. Transport of ProLysPro, Extracellular, encoded by SLC15A1 or SLC15A2. Closed in the default model.
- H+ [extracellular] + Prolyl-Phenylalanine [extracellular] -> H+ [cytosol] + Prolyl-Phenylalanine [cytosol]. Transport of ProPhe, Extracellular, encoded by SLC15A1 or SLC15A2. Closed in the default model.
- H+ [extracellular] + Prolyl-Prolyl-Arginine [extracellular] -> H+ [cytosol] + Prolyl-Prolyl-Arginine [cytosol]. Transport of ProProArg, Extracellular, encoded by SLC15A1 or SLC15A2. Closed in the default model.
- H+ [extracellular] + Prolyl-Prolyl-Proline [extracellular] -> H+ [cytosol] + Prolyl-Prolyl-Proline [cytosol]. Transport of ProProPro, Extracellular, encoded by SLC15A1 or SLC15A2. Closed in the default model.
- H+ [extracellular] + Prolyl-Tryptophanyl-Lysine [extracellular] -> H+ [cytosol] + Prolyl-Tryptophanyl-Lysine [cytosol]. Transport of ProTrpLys, Extracellular, encoded by SLC15A1 or SLC15A2. Closed in the default model.
- H+ [extracellular] + Prolyl-Tryptophanyl-Threonine [extracellular] -> H+ [cytosol] + Prolyl-Tryptophanyl-Threonine [cytosol]. Transport of ProTrpThr, Extracellular, encoded by SLC15A1 or SLC15A2. Closed in the default model.
- H+ [extracellular] + Prolyl-Valyl-Glutamine [extracellular] -> H+ [cytosol] + Prolyl-Valyl-Glutamine [cytosol]. Transport of ProValGln, Extracellular, encoded by SLC15A1 or SLC15A2. Closed in the default model.
- H+ [extracellular] + Seryl-Arginyl-Alanine [extracellular] -> H+ [cytosol] + Seryl-Arginyl-Alanine [cytosol]. Transport of SerArgAla, Extracellular, encoded by SLC15A1 or SLC15A2. Closed in the default model.
- H+ [extracellular] + Seryl-Arginyl-Tryptophan [extracellular] -> H+ [cytosol] + Seryl-Arginyl-Tryptophan [cytosol]. Transport of SerArgTrp, Extracellular, encoded by SLC15A1 or SLC15A2. Closed in the default model.
- H+ [extracellular] + Seryl-Cysteinyl-Arginine [extracellular] -> H+ [cytosol] + Seryl-Cysteinyl-Arginine [cytosol]. Transport of SerCysArg, Extracellular, encoded by SLC15A1 or SLC15A2. Closed in the default model.
- H+ [extracellular] + Seryl-Glycyl-Glutamate [extracellular] -> H+ [cytosol] + Seryl-Glycyl-Glutamate [cytosol]. Transport of SerGlyGlu, Extracellular, encoded by SLC15A1 or SLC15A2. Closed in the default model.
- H+ [extracellular] + Seryl-Lysyl-Histidine [extracellular] -> H+ [cytosol] + Seryl-Lysyl-Histidine [cytosol]. Transport of SerLysHis, Extracellular, encoded by SLC15A1 or SLC15A2. Closed in the default model.
- H+ [extracellular] + Seryl-Phenylalanyl-Lysine [extracellular] -> H+ [cytosol] + Seryl-Phenylalanyl-Lysine [cytosol]. Transport of SerPheLys, Extracellular, encoded by SLC15A1 or SLC15A2. Closed in the default model.
- H+ [extracellular] + Seryl-Tryptophanyl-Histidine [extracellular] -> H+ [cytosol] + Seryl-Tryptophanyl-Histidine [cytosol]. Transport of SerTrpHis, Extracellular, encoded by SLC15A1 or SLC15A2. Closed in the default model.
- H+ [extracellular] + Threonyl-Arginyl-Tyrosine [extracellular] -> H+ [cytosol] + Threonyl-Arginyl-Tyrosine [cytosol]. Transport of ThrArgtyr, Extracellular, encoded by SLC15A1 or SLC15A2. Closed in the default model.
- H+ [extracellular] + Threonyl-Asparaginyl-Tyrosine [extracellular] -> H+ [cytosol] + Threonyl-Asparaginyl-Tyrosine [cytosol]. Transport of ThrAsntyr, Extracellular, encoded by SLC15A1 or SLC15A2. Closed in the default model.
- H+ [extracellular] + Threonyl-Glutaminyl-Glutamate [extracellular] -> H+ [cytosol] + Threonyl-Glutaminyl-Glutamate [cytosol]. Transport of ThrGlnGlu, Extracellular, encoded by SLC15A1 or SLC15A2. Closed in the default model.
- H+ [extracellular] + Threonyl-Glutaminyl-Tyrosine [extracellular] -> H+ [cytosol] + Threonyl-Glutaminyl-Tyrosine [cytosol]. Transport of ThrGlntyr, Extracellular, encoded by SLC15A1 or SLC15A2. Closed in the default model.
- H+ [extracellular] + Threonyl-Histidinyl-Histidine [extracellular] -> H+ [cytosol] + Threonyl-Histidinyl-Histidine [cytosol]. Transport of ThrHisHis, Extracellular, encoded by SLC15A1 or SLC15A2. Closed in the default model.
- H+ [extracellular] + Threonyl-Isoleucyl-Arginine [extracellular] -> H+ [cytosol] + Threonyl-Isoleucyl-Arginine [cytosol]. Transport of ThrIleArg, Extracellular, encoded by SLC15A1 or SLC15A2. Closed in the default model.
- H+ [extracellular] + Threonyl-Methionyl-Arginine [extracellular] -> H+ [cytosol] + Threonyl-Methionyl-Arginine [cytosol]. Transport of ThrMetArg, Extracellular, encoded by SLC15A1 or SLC15A2. Closed in the default model.
- H+ [extracellular] + Threonyl-Phenylalanyl-Arginine [extracellular] -> H+ [cytosol] + Threonyl-Phenylalanyl-Arginine [cytosol]. Transport of ThrPheArg, Extracellular, encoded by SLC15A1 or SLC15A2. Closed in the default model.
- H+ [extracellular] + Threonyl-Seryl-Arginine [extracellular] -> H+ [cytosol] + Threonyl-Seryl-Arginine [cytosol]. Transport of ThrSerArg, Extracellular, encoded by SLC15A1 or SLC15A2. Closed in the default model.
- H+ [extracellular] + Threonyl-Threonyl-Arginine [extracellular] -> H+ [cytosol] + Threonyl-Threonyl-Arginine [cytosol]. Transport of ThrThrArg, Extracellular, encoded by SLC15A1 or SLC15A2. Closed in the default model.
- H+ [extracellular] + Threonyl-Tyrosyl-Methionine [extracellular] -> H+ [cytosol] + Threonyl-Tyrosyl-Methionine [cytosol]. Transport of ThrtyrMet, Extracellular, encoded by SLC15A1 or SLC15A2. Closed in the default model.
- H+ [extracellular] + Tryptophanyl-Alanyl-Proline [extracellular] -> H+ [cytosol] + Tryptophanyl-Alanyl-Proline [cytosol]. Transport of TrpAlaPro, Extracellular, encoded by SLC15A1 or SLC15A2. Closed in the default model.
- H+ [extracellular] + Tryptophanyl-Arginyl-Alanine [extracellular] -> H+ [cytosol] + Tryptophanyl-Arginyl-Alanine [cytosol]. Transport of TrpArgAla, Extracellular, encoded by SLC15A1 or SLC15A2. Closed in the default model.
- H+ [extracellular] + Tryptophanyl-Aspartyl-Aspartate [extracellular] -> H+ [cytosol] + Tryptophanyl-Aspartyl-Aspartate [cytosol]. Transport of TrpAspAsp, Extracellular, encoded by SLC15A1 or SLC15A2. Closed in the default model.
- H+ [extracellular] + Tryptophanyl-Glutaminyl-Glutamine [extracellular] -> H+ [cytosol] + Tryptophanyl-Glutaminyl-Glutamine [cytosol]. Transport of TrpGlnGln, Extracellular, encoded by SLC15A1 or SLC15A2. Closed in the default model.
- H+ [extracellular] + Tryptophanyl-Glutamyl-Glycine [extracellular] -> H+ [cytosol] + Tryptophanyl-Glutamyl-Glycine [cytosol]. Transport of TrpGluGly, Extracellular, encoded by SLC15A1 or SLC15A2. Closed in the default model.
- H+ [extracellular] + Tryptophanyl-Glutamyl-Leucine [extracellular] -> H+ [cytosol] + Tryptophanyl-Glutamyl-Leucine [cytosol]. Transport of TrpGluLeu, Extracellular, encoded by SLC15A1 or SLC15A2. Closed in the default model.
- H+ [extracellular] + Tryptophanyl-Glutamyl-Proline [extracellular] -> H+ [cytosol] + Tryptophanyl-Glutamyl-Proline [cytosol]. Transport of TrpGluPro, Extracellular, encoded by SLC15A1 or SLC15A2. Closed in the default model.
- H+ [extracellular] + Tryptophanyl-Glutamyl-Tyrosine [extracellular] -> H+ [cytosol] + Tryptophanyl-Glutamyl-Tyrosine [cytosol]. Transport of TrpGlutyr, Extracellular, encoded by SLC15A1 or SLC15A2. Closed in the default model.
- H+ [extracellular] + Tryptophanyl-Glycyl-Leucine [extracellular] -> H+ [cytosol] + Tryptophanyl-Glycyl-Leucine [cytosol]. Transport of TrpGlyLeu, Extracellular, encoded by SLC15A1 or SLC15A2. Closed in the default model.
- H+ [extracellular] + Tryptophanyl-Glycyl-Phenylalanine [extracellular] -> H+ [cytosol] + Tryptophanyl-Glycyl-Phenylalanine [cytosol]. Transport of TrpGlyPhe, Extracellular, encoded by SLC15A1 or SLC15A2. Closed in the default model.
- H+ [extracellular] + Tryptophanyl-Glycyl-Valine [extracellular] -> H+ [cytosol] + Tryptophanyl-Glycyl-Valine [cytosol]. Transport of TrpGlyVal, Extracellular, encoded by SLC15A1 or SLC15A2. Closed in the default model.
- H+ [extracellular] + Tryptophanyl-Histidyl-Methionine [extracellular] -> H+ [cytosol] + Tryptophanyl-Histidyl-Methionine [cytosol]. Transport of TrpHisMet, Extracellular, encoded by SLC15A1 or SLC15A2. Closed in the default model.
- H+ [extracellular] + Tryptophanyl-Isoleucyl-Lysine [extracellular] -> H+ [cytosol] + Tryptophanyl-Isoleucyl-Lysine [cytosol]. Transport of TrpIleLys, Extracellular, encoded by SLC15A1 or SLC15A2. Closed in the default model.
- H+ [extracellular] + Tryptophanyl-Isoleucyl-Tryptophan [extracellular] -> H+ [cytosol] + Tryptophanyl-Isoleucyl-Tryptophan [cytosol]. Transport of TrpIleTrp, Extracellular, encoded by SLC15A1 or SLC15A2. Closed in the default model.
- H+ [extracellular] + Tryptophanyl-Leucyl-Valine [extracellular] -> H+ [cytosol] + Tryptophanyl-Leucyl-Valine [cytosol]. Transport of TrpLeuVal, Extracellular, encoded by SLC15A1 or SLC15A2. Closed in the default model.
- H+ [extracellular] + Tryptophanyl-Lysine [extracellular] -> H+ [cytosol] + Tryptophanyl-Lysine [cytosol]. Transport of TrpLys, Extracellular, encoded by SLC15A1 or SLC15A2. Closed in the default model.
- H+ [extracellular] + Tryptophanyl-Methionyl-Arginine [extracellular] -> H+ [cytosol] + Tryptophanyl-Methionyl-Arginine [cytosol]. Transport of TrpMetArg, Extracellular, encoded by SLC15A1 or SLC15A2. Closed in the default model.
- H+ [extracellular] + Tryptophanyl-Methionyl-Valine [extracellular] -> H+ [cytosol] + Tryptophanyl-Methionyl-Valine [cytosol]. Transport of TrpMetVal, Extracellular, encoded by SLC15A1 or SLC15A2. Closed in the default model.
- H+ [extracellular] + Tryptophanyl-Phenylalanine [extracellular] -> H+ [cytosol] + Tryptophanyl-Phenylalanine [cytosol]. Transport of TrpPhe, Extracellular, encoded by SLC15A1 or SLC15A2. Closed in the default model.
- H+ [extracellular] + Tryptophanyl-Prolyl-Glycine [extracellular] -> H+ [cytosol] + Tryptophanyl-Prolyl-Glycine [cytosol]. Transport of TrpProGly, Extracellular, encoded by SLC15A1 or SLC15A2. Closed in the default model.
- H+ [extracellular] + Tryptophanyl-Prolyl-Leucine [extracellular] -> H+ [cytosol] + Tryptophanyl-Prolyl-Leucine [cytosol]. Transport of TrpProLeu, Extracellular, encoded by SLC15A1 or SLC15A2. Closed in the default model.
- H+ [extracellular] + Tryptophanyl-Prolyl-Valine [extracellular] -> H+ [cytosol] + Tryptophanyl-Prolyl-Valine [cytosol]. Transport of TrpProVal, Extracellular, encoded by SLC15A1 or SLC15A2. Closed in the default model.
- H+ [extracellular] + Tryptophanyl-Seryl-Tyrosine [extracellular] -> H+ [cytosol] + Tryptophanyl-Seryl-Tyrosine [cytosol]. Transport of TrpSertyr, Extracellular, encoded by SLC15A1 or SLC15A2. Closed in the default model.
- H+ [extracellular] + Tryptophanyl-Threonyl-Glutamate [extracellular] -> H+ [cytosol] + Tryptophanyl-Threonyl-Glutamate [cytosol]. Transport of TrpThrGlu, Extracellular, encoded by SLC15A1 or SLC15A2. Closed in the default model.
- H+ [extracellular] + Tryptophanyl-Threonyl-Isoleucine [extracellular] -> H+ [cytosol] + Tryptophanyl-Threonyl-Isoleucine [cytosol]. Transport of TrpThrIle, Extracellular, encoded by SLC15A1 or SLC15A2. Closed in the default model.
- H+ [extracellular] + Tryptophanyl-Threonyl-Tyrosine [extracellular] -> H+ [cytosol] + Tryptophanyl-Threonyl-Tyrosine [cytosol]. Transport of TrpThrtyr, Extracellular, encoded by SLC15A1 or SLC15A2. Closed in the default model.
- H+ [extracellular] + Tryptophanyl-Tyrosyl-Glutamine [extracellular] -> H+ [cytosol] + Tryptophanyl-Tyrosyl-Glutamine [cytosol]. Transport of TrptyrGln, Extracellular, encoded by SLC15A1 or SLC15A2. Closed in the default model.
- H+ [extracellular] + Tryptophanyl-Tyrosyl-Tyrosine [extracellular] -> H+ [cytosol] + Tryptophanyl-Tyrosyl-Tyrosine [cytosol]. Transport of Trptyrtyr, Extracellular, encoded by SLC15A1 or SLC15A2. Closed in the default model.
- H+ [extracellular] + Tryptophanyl-Valyl-Aspartate [extracellular] -> H+ [cytosol] + Tryptophanyl-Valyl-Aspartate [cytosol]. Transport of TrpValAsp, Extracellular, encoded by SLC15A1 or SLC15A2. Closed in the default model.
- H+ [extracellular] + Tyrosyl-Alanine [extracellular] -> H+ [cytosol] + Tyrosyl-Alanine [cytosol]. Transport of TyrAla, Extracellular, encoded by SLC15A1 or SLC15A2. Closed in the default model.
- H+ [extracellular] + Tyrosyl-Alaninyl-Phenylalanine [extracellular] -> H+ [cytosol] + Tyrosyl-Alaninyl-Phenylalanine [cytosol]. Transport of TyrAlaPhe, Extracellular, encoded by SLC15A1 or SLC15A2. Closed in the default model.
- H+ [extracellular] + Tyrosyl-Arginyl-Glutamate [extracellular] -> H+ [cytosol] + Tyrosyl-Arginyl-Glutamate [cytosol]. Transport of TyrArgGlu, Extracellular, encoded by SLC15A1 or SLC15A2. Closed in the default model.
- H+ [extracellular] + Tyrosyl-Arginyl-Serine [extracellular] -> H+ [cytosol] + Tyrosyl-Arginyl-Serine [cytosol]. Transport of TyrArgSer, Extracellular, encoded by SLC15A1 or SLC15A2. Closed in the default model.
- H+ [extracellular] + Tyrosyl-Aspartyl-Arginine [extracellular] -> H+ [cytosol] + Tyrosyl-Aspartyl-Arginine [cytosol]. Transport of TyrAspArg, Extracellular, encoded by SLC15A1 or SLC15A2. Closed in the default model.
- H+ [extracellular] + Tyrosyl-Cysteinyl-Glycine [extracellular] -> H+ [cytosol] + Tyrosyl-Cysteinyl-Glycine [cytosol]. Transport of TyrCysGly, Extracellular, encoded by SLC15A1 or SLC15A2. Closed in the default model.
- H+ [extracellular] + Tyrosyl-Cysteinyl-Threonine [extracellular] -> H+ [cytosol] + Tyrosyl-Cysteinyl-Threonine [cytosol]. Transport of TyrCysThr, Extracellular, encoded by SLC15A1 or SLC15A2. Closed in the default model.
- H+ [extracellular] + Tyrosyl-Glutamate [extracellular] -> H+ [cytosol] + Tyrosyl-Glutamate [cytosol]. Transport of TyrGlu, Extracellular, encoded by SLC15A1 or SLC15A2. Closed in the default model.
- H+ [extracellular] + Tyrosyl-Leucyl-Arginine [extracellular] -> H+ [cytosol] + Tyrosyl-Leucyl-Arginine [cytosol]. Transport of TyrLeuArg, Extracellular, encoded by SLC15A1 or SLC15A2. Closed in the default model.
- H+ [extracellular] + Tyrosyl-Phenylalanyl-Tyrosine [extracellular] -> H+ [cytosol] + Tyrosyl-Phenylalanyl-Tyrosine [cytosol]. Transport of TyrPhetyr, Extracellular, encoded by SLC15A1 or SLC15A2. Closed in the default model.
- H+ [extracellular] + Tyrosyl-Threonine [extracellular] -> H+ [cytosol] + Tyrosyl-Threonine [cytosol]. Transport of TyrThr, Extracellular, encoded by SLC15A1 or SLC15A2. Closed in the default model.
- H+ [extracellular] + Tyrosyl-Tryptophanyl-Phenylalanine [extracellular] -> H+ [cytosol] + Tyrosyl-Tryptophanyl-Phenylalanine [cytosol]. Transport of TyrTrpPhe, Extracellular, encoded by SLC15A1 or SLC15A2. Closed in the default model.
- H+ [extracellular] + Tyrosyl-Tyrosine [extracellular] -> H+ [cytosol] + Tyrosyl-Tyrosine [cytosol]. Transport of Tyrtyr, Extracellular, encoded by SLC15A1 or SLC15A2. Closed in the default model.
- H+ [extracellular] + Tyrosyl-Valyl-Methionine [extracellular] -> H+ [cytosol] + Tyrosyl-Valyl-Methionine [cytosol]. Transport of TyrValMet, Extracellular, encoded by SLC15A1 or SLC15A2. Closed in the default model.
- H+ [extracellular] + Valyl-Arginyl-Glycine [extracellular] -> H+ [cytosol] + Valyl-Arginyl-Glycine [cytosol]. Transport of ValArgGly, Extracellular, encoded by SLC15A1 or SLC15A2. Closed in the default model.
- H+ [extracellular] + Valyl-Histidyl-Asparagine [extracellular] -> H+ [cytosol] + Valyl-Histidyl-Asparagine [cytosol]. Transport of ValHisAsn, Extracellular, encoded by SLC15A1 or SLC15A2. Closed in the default model.
- H+ [extracellular] + Valyl-Leucyl-Phenylalanine [extracellular] -> H+ [cytosol] + Valyl-Leucyl-Phenylalanine [cytosol]. Transport of ValLeuPhe, Extracellular, encoded by SLC15A1 or SLC15A2. Closed in the default model.
- H+ [extracellular] + Valyl-Lysyl-Tyrosine [extracellular] -> H+ [cytosol] + Valyl-Lysyl-Tyrosine [cytosol]. Transport of ValLystyr, Extracellular, encoded by SLC15A1 or SLC15A2. Closed in the default model.
- H+ [extracellular] + Valyl-Phenylalanyl-Arginine [extracellular] -> H+ [cytosol] + Valyl-Phenylalanyl-Arginine [cytosol]. Transport of ValPheArg, Extracellular, encoded by SLC15A1 or SLC15A2. Closed in the default model.
- H+ [extracellular] + Valyl-Prolyl-Tryptophan [extracellular] -> H+ [cytosol] + Valyl-Prolyl-Tryptophan [cytosol]. Transport of ValProTrp, Extracellular, encoded by SLC15A1 or SLC15A2. Closed in the default model.
- H+ [extracellular] + Valyl-Seryl-Arginine [extracellular] -> H+ [cytosol] + Valyl-Seryl-Arginine [cytosol]. Transport of ValSerArg, Extracellular, encoded by SLC15A1 or SLC15A2. Closed in the default model.
- H+ [extracellular] + Valyl-Tryptophanyl-Phenylalanine [extracellular] -> H+ [cytosol] + Valyl-Tryptophanyl-Phenylalanine [cytosol]. Transport of ValTrpPhe, Extracellular, encoded by SLC15A1 or SLC15A2. Closed in the default model.
- H+ [extracellular] + Valyl-Tryptophanyl-Valine [extracellular] -> H+ [cytosol] + Valyl-Tryptophanyl-Valine [cytosol]. Transport of ValTrpVal, Extracellular, encoded by SLC15A1 or SLC15A2. Closed in the default model.
- H+ [extracellular] + Valyl-Valine [extracellular] -> H+ [cytosol] + Valyl-Valine [cytosol]. Transport of ValVal, Extracellular, encoded by SLC15A1 or SLC15A2. Closed in the default model.
- H+ [extracellular] + Tryptophanyl-Glycyl-Aspartate [extracellular] -> H+ [cytosol] + Tryptophanyl-Glycyl-Aspartate [cytosol]. Transport of TrpGlyAsp, Extracellular, encoded by SLC15A1 or SLC15A2. Closed in the default model.

Subsystem: Transport reactions